iteration2_140601_ijo1366_reduced (dmccloskey/SBaaS), a genome-scale metabolic model of Escherichia coli str. K-12 substr. MG1655: subsystems with one or two reactions

- Cob(I)alamin [extracellular] + H+ [periplasm] -> Cob(I)alamin [periplasm] + H+ [cytoplasm]. Cob(1)alamin transport via ton system (extermal), encoded by btuB [b3966] and (tonB [b1252] and exbD [b3005] and exbB [b3006]).
- D-Glucose [extracellular] -> D-Glucose [periplasm]. D-glucose transport via diffusion (extracellular to periplasm) irreversible, encoded by lamB [b4036].
Subsystem: Transport, Outer Membrane